Organism: Bos taurus
Category: Metabolic

Summary
A triglyceride (TG, triacylglycerol, TAG, or triacylglyceride) is an ester derived from glycerol and three fatty acids. Triglycerides are the main constituents of body fat in humans and other animals, as well as vegetable fat. They are also present in the blood to enable the bidirectional transference of adipose fat and blood glucose from the liver, and are a major component of human skin oils (Wikipedia). De novo biosynthesis of triglycerides is also known as the phosphatidic acid pathway, and it is mainly associated with the liver and adipose tissue. All membrane-localized enzymes are coloured dark green in the image. First, dihydroxyacetone phosphate (or glycerone phosphate) from glycolysis is used by the cytosolic enzyme glycerol-3-phosphate dehydrogenase [NAD(+)] to synthesize sn-glycerol 3-phosphate. Second, the mitochondrial outer membrane enzyme glycerol-3-phosphate acyltransferase esterifies an acyl-group to the sn-1 position of sn-glycerol 3-phosphate to form 1-acyl-sn-glycerol 3-phosphate (lysophosphatidic acid or LPA). The next three steps are localized to the endoplasmic reticulum membrane. The enzyme 1-acyl-sn-glycerol-3-phosphate acyltransferase converts LPA into phosphatidic acid (1,2-diacyl-sn-glycerol 3-phosphate) by esterifying an acyl-group to the sn-2 position of the glycerol backbone. Next, magnesium-dependent phosphatidate phosphatase catalyzes the conversion of phosphatidic acid into diacylglycerol. Last, the enzyme diacylglycerol O-acyltransferase synthesizes triacylglycerol from diacylglycerol and a fatty acyl-CoA.

Steps
1. NADH + Dihydroxyacetone phosphate + Hydrogen Ion => NAD + Glycerol 3-phosphate; catalysed by Glycerol-3-phosphate dehydrogenase [NAD(+)], cytoplasmic (GPD1)
2. Tetradecanoyl-CoA + Glycerol 3-phosphate => Coenzyme A + LPA(14:0/0:0); catalysed by Dihydroxyacetone phosphate acyltransferase (GNPAT)
3. Transport: LPA(14:0/0:0) [Mitochondrial Outer Membrane] => LPA(14:0/0:0) [Endoplasmic Reticulum Membrane]
4. Gondoyl-CoA + LPA(14:0/0:0) => Coenzyme A + PA(14:0/20:1(11Z)); catalysed by 1-acyl-sn-glycerol-3-phosphate acyltransferase alpha (AGPAT1)
5. Water + PA(14:0/20:1(11Z)) => DG(14:0/20:1(11Z)/0:0) + Phosphate; catalysed by Lipin 1 (LPIN1)
6. DG(14:0/20:1(11Z)/0:0) + Adrenoyl-CoA => Coenzyme A + TG(14:0/20:1(11Z)/22:4(7Z,10Z,13Z,16Z)); catalysed by Diacylglycerol O-acyltransferase 1 (DGAT1)

Linked pathways
Glycolysis via Dihydroxyacetone phosphate

Proteins
Glycerol-3-phosphate dehydrogenase [NAD(+)], cytoplasmic (GPD1, Q5EA88); Dihydroxyacetone phosphate acyltransferase (GNPAT, A4IF87); Lipin 1 (LPIN1, E1BPE8); Diacylglycerol O-acyltransferase 1 (DGAT1, Q8MK44); 1-acyl-sn-glycerol-3-phosphate acyltransferase alpha (AGPAT1, Q95JH2)

Metabolites
Adrenoyl-CoA; Coenzyme A; DG(14:0/20:1(11Z)/0:0); Dihydroxyacetone phosphate; Glycerol 3-phosphate; Gondoyl-CoA; Hydrogen Ion; LPA(14:0/0:0); NAD; NADH; PA(14:0/20:1(11Z)); Phosphate; TG(14:0/20:1(11Z)/22:4(7Z,10Z,13Z,16Z)); Tetradecanoyl-CoA; Water

Pathway: De Novo Triacylglycerol Biosynthesis TG(14:0/20:1(11Z)/22:4(7Z,10Z,13Z,16Z)) (SMP0072961, PW073977)